The Consensus Genome-Scale Metabolic Model of Yeast (hongzhonglu/digital_cell_course): Glutathione metabolism
Organism: Saccharomyces cerevisiae S288C
9 reactions and 16 genes.

1. hydrogen peroxide reductase (thioredoxin) (r_0552), EC 1.11.1.15
   H+ + hydrogen peroxide + TRX1 -> 2 H2O + TRX1 disulphide  (peroxisome)
   Genes: (TRX2 [YGR209C] and AHP1 [YLR109W]) or (TRX1 [YLR043C] and AHP1 [YLR109W])
   Evidence: PMID 14640681
   Note: MetaNetX ID curated (PR #220) | model.S(608,437) curated (PR #222)

2. thioredoxin reductase (NADPH) (r_1038), EC 1.8.1.9
   NADPH + TRX1 disulphide -> NADP(+) + TRX1  (cytoplasm)
   Genes: (TRR1 [YDR353W] and TRX2 [YGR209C]) or (TRR1 [YDR353W] and TRX1 [YLR043C]) or TRR1 [YDR353W]
   Note: alternative MetaNetX ID MNXR137353 (PR #220) | model.S(601,796) curated (PR #222)

3. Cys-Gly metallodipeptidase DUG1 (EC 3.4.13.-) (Deficient in utilization of glutathione protein 1) (GSH degradosomal complex subunit DUG1) (r_4215)
   H2O + R-S-Cysteinylglycine <-> L-glycine + S-Substituted L-cysteine  (cytoplasm)
   Genes: DUG1 [YFR044C]
   Note: added after new annotation (PR #142)

4. L-cysteinylglycine dipeptidase (r_4214), EC 3.4.13.-
   H2O + L-cysteinylglycine <-> L-cysteine + L-glycine  (cytoplasm)
   Genes: DUG1 [YFR044C]
   Note: added after new annotation (PR #142)

5. glutathione oxidoreductase (r_0481), EC 1.8.1.7
   glutathione disulfide + H+ + NADPH -> 2 glutathione + NADP(+)  (cytoplasm)
   Genes: (GRX1 [YCL035C] and GLR1 [YPL091W]) or (GRX3 [YDR098C] and GLR1 [YPL091W]) or (GRX2 [YDR513W] and GLR1 [YPL091W]) or (GRX4 [YER174C] and GLR1 [YPL091W])

6. glutathione peridoxase (r_0483), EC 1.11.1.15, 1.11.1.9
   2 glutathione + hydrogen peroxide -> glutathione disulfide + 2 H2O  (cytoplasm)
   Genes: URE2 [YNL229C] or GPX2 [YBR244W] or GRX1 [YCL035C] or GRX2 [YDR513W] or HYR1 [YIR037W] or GPX1 [YKL026C]
   Note: rxnDirection curated (PR #227)

7. Glutathione-specific gamma-glutamylcyclotransferase (Gamma-GCG) (EC 4.3.2.-) (r_4188)
   glutathione -> L-cysteinylglycine + 5-oxo-L-proline  (cytoplasm)
   Genes: GCG1 [YER163C]
   Note: added after new annotation (PR #142)

8. glutathione oxidoreductase (r_0482), EC 1.8.1.7
   glutathione disulfide + H+ + NADPH -> 2 glutathione + NADP(+)  (mitochondrion)
   Genes: GRX5 [YPL059W] and GLR1 [YPL091W]
   Evidence: PMID 14672937

9. glutathione peroxidase, mitochondria (r_0484)
   2 glutathione + hydrogen peroxide -> glutathione disulfide + 2 H2O  (mitochondrion)
   Genes: GRX5 [YPL059W]
   Evidence: PMID 12138088
   Note: rxnDirection curated (PR #227)

Genes: GRX1, GLR1, GRX3, GRX2, GRX4, GRX5, URE2, GPX2, HYR1, GPX1, TRX2, AHP1, TRX1, TRR1, GCG1, DUG1